sucrose degradation III (sucrose invertase) in Megasphaera sp. MJR8396C
Subsystem of 2775506928_genes (wtscott31/megasphaera-mjr8396c-gem), a genome-scale metabolic model of Megasphaera sp. MJR8396C. It holds 5 reactions and 3 genes.

1. D-glucose-6-phosphate aldose-ketose-isomerase (rxn00558_c0), EC 5.3.1.9
   D-glucose-6-phosphate <-> D-fructose-6-phosphate  (cytosol)
   Genes: 2776382056

2. beta-D-Glucose 6-phosphate ketol-isomerase (rxn02380_c0), EC 5.3.1.9
   beta-D-Glucose 6-phosphate <-> D-fructose-6-phosphate  (cytosol)
   Genes: 2776382056

3. sucrose glucohydrolase (rxn00575_c0), EC 3.2.1.20
   H2O + Sucrose -> D-Glucose + D-Fructose  (cytosol)
   Genes: 2776381280 or 2776382560

4. alpha-D-Glucose 6-phosphate ketol-isomerase (rxn01977_c0), EC 5.3.1.9
   D-glucose-6-phosphate <-> beta-D-Glucose 6-phosphate  (cytosol)
   Genes: 2776382056

5. alpha-D-Glucose 6-phosphate ketol-isomerase (rxn15364_c0), EC 5.3.1.9
   6-O-phosphonato-alpha-D-glucopyranose <-> 6-O-phosphonato-beta-D-fructofuranose  (cytosol)
   Genes: 2776382056